AGORA2 Salmonella enterica subsp enterica serovar Heidelberg str CFSAN00328: Aminosugar metabolism
Organism: Salmonella enterica subsp enterica serovar Heidelberg str CFSAN00328
17 reactions and 18 genes.

1. N-Acetylglucosamine Kinase, EC 2.7.1.59
   N-acetyl-D-glucosamine + ATP => N-acetyl-D-glucosamine 6-phosphate(2-) + ADP + H+  (cytosol)

2. N-Acetylglucosamine-6-Phosphate Deacetylase, EC 3.5.1.25
   N-acetyl-D-glucosamine 6-phosphate(2-) + H2O => Acetate + D-Glucosamine 6-phosphate  (cytosol)
   Genes: CFSAN00328_RS38605

3. Glucosamine-6-Phosphate Deaminase, EC 3.5.99.6
   D-Glucosamine 6-phosphate + H2O => D-Fructose 6-phosphate + Ammonium  (cytosol)
   Genes: CFSAN00328_RS38600

4. Glutamine-Fructose-6-Phosphate Transaminase, EC 2.6.1.16
   D-Fructose 6-phosphate + L-glutamine => D-Glucosamine 6-phosphate + L-glutamate  (cytosol)
   Genes: 1182170.3.1699.peg or 1182170.3.2458.peg or 1182170.3.40.peg

5. N-acetylmannosamine 6-phosphate epimerase, EC 5.1.3.9
   N-acetyl-D-mannosamine 6-phosphate(2-) <=> N-acetyl-D-glucosamine 6-phosphate(2-)  (cytosol)
   Genes: CFSAN00328_RS24875 or CFSAN00328_RS25955

6. N-Acetylneuraminate lyase, EC 4.1.3.3
   N-acetylneuraminate => N-acetyl-D-mannosamine + Pyruvate  (cytosol)
   Genes: CFSAN00328_RS25965

7. N-Acetyl-D-Mannosamine Kinase, EC 2.7.1.60
   N-acetyl-D-mannosamine + ATP => N-acetyl-D-mannosamine 6-phosphate(2-) + ADP + H+  (cytosol)
   Genes: CFSAN00328_RS25950

8. UDP-N-acetyl-D-glucosamine 2-epimerase (Hydrolysis), EC 3.2.1.183, 5.1.3.14, 5.1.3.7
   H2O + UDP-N-acetyl-alpha-D-glucosamine(2-) <=> N-acetyl-D-mannosamine + H+ + UDP  (cytosol)
   Genes: CFSAN00328_RS39440

9. CDPglucose 4,6-hydro-lyase, EC 4.2.1.45
   CDPglucose => CDP-4-dehydro-6-deoxy-D-glucose + H2O  (cytosol)
   Genes: CFSAN00328_RS41095

10. Hexokinase (D-Glucosamine:ATP), EC 2.7.1.1, 2.7.1.8
   ATP + D-Glucosamine => ADP + D-Glucosamine 6-phosphate + H+  (cytosol)

11. UDP-N-Acetylglucosamine Diphosphorylase, EC 2.7.7.23
   N-Acetyl-D-glucosamine 1-phosphate + H+ + UTP => Diphosphate + UDP-N-acetyl-alpha-D-glucosamine(2-)  (cytosol)
   Genes: 1182170.3.41_5_4.peg

12. UDP-N-acetylglucosamine 2-epimerase, EC 5.1.3.14
   UDP-N-acetyl-alpha-D-glucosamine(2-) <=> UDP-N-acetyl-D-mannosamine  (cytosol)
   Genes: CFSAN00328_RS39440

13. UDP-N-acetyl-D-mannosamine oxidoreductase, EC 1.1.1.336
   H2O + 2 NAD+ + UDP-N-acetyl-D-mannosamine => 3 H+ + 2 NADH + UDP-N-acetyl-D-mannosaminouronate  (cytosol)
   Genes: CFSAN00328_RS39435

14. UDP-N-Acetylglucosamine 4-Epimerase, EC 5.1.3.7
   UDP-N-acetyl-alpha-D-glucosamine(2-) <=> UDP-N-acetyl-D-galactosamine(2-)  (cytosol)
   Genes: CFSAN00328_RS35745 or (CFSAN00328_RS35745 or CFSAN00328_RS41105)

15. UDP-N-acetylglucosamine acyltransferase, EC 2.3.1.129
   (R)-3-Hydroxytetradecanoyl-[acyl-carrier protein] + UDP-N-acetyl-alpha-D-glucosamine(2-) <=> acyl carrier protein + UDP-3-O-(3-hydroxytetradecanoyl)-N-acetylglucosamine  (cytosol)
   Genes: CFSAN00328_RS30500

16. UDP-N-acetylglucosamine 1-carboxyvinyltransferase (EC 2.5.1.7)
   Phosphoenolpyruvate + UDP-N-acetyl-alpha-D-glucosamine(2-) <=> phosphate + UDP-N-acetyl-3-O-(1-carboxyvinyl)-D-glucosamine  (cytosol)
   Genes: CFSAN00328_RS25805

17. UDPgalactopyranose mutase, EC 5.4.99.9
   UDP-D-galactose(2-) => UDP-D-galacto-1,4-furanose  (cytosol)
   Genes: CFSAN00328_RS38425

Genes: CFSAN00328_RS25965, CFSAN00328_RS38605, CFSAN00328_RS24875, CFSAN00328_RS25955, CFSAN00328_RS25950, CFSAN00328_RS41095, CFSAN00328_RS38600, 1182170.3.1699.peg, 1182170.3.2458.peg, 1182170.3.40.peg, CFSAN00328_RS39435, CFSAN00328_RS39440, CFSAN00328_RS35745, CFSAN00328_RS41105, CFSAN00328_RS30500, CFSAN00328_RS25805, 1182170.3.41_5_4.peg, CFSAN00328_RS38425